AB141P03 (celawson87/reverseEcology): Ubiquinone and other terpenoid-quinone biosynthesis
Organism: an organism or community that the file does not name
5 reactions and 5 genes.
The model file names no subsystems; reactions are grouped by the subsystem or pathway that their identifiers have in BiGG, VMH, KEGG or MetaCyc, so a group may be only a fragment of its pathway.

reaction | equation | compartment | EC | gene rule | PMID
rxn01258_c: Chorismate hydroxymutase | Chorismate ⇌ Isochorismate | cytosol | 5.4.4.2, 5.4.99.6 | AB141P03_CDS_1030 or AB141P03_CDS_1030 | -
rxn11702_c: 2-succinyl-5-enolpyruvyl-6-hydroxy-3-cyclohexene-1-carboxylate | 2-Oxoglutarate + H+ + Isochorismate → CO2 + 2-Succinyl-5-enolpyruvyl-6-hydroxy-3-cyclohexene-1-carboxylate | cytosol | 2.2.1.9 | AB141P03_CDS_1029 | -
rxn02832_c: O-succinylbenzoate-CoA synthase | SHCHC → H2O + Succinylbenzoate | cytosol | 4.2.1.113 | AB141P03_CDS_1028 | -
rxn02831_c: O-Succinylbenzoate:CoA ligase (AMP-forming) | ATP + CoA + H+ + Succinylbenzoate → PPi + AMP + Succinylbenzoyl-CoA | cytosol | 6.2.1.26 | AB141P03_CDS_1026 | -
rxn05024_c: rxn05024 | H+ + Succinylbenzoyl-CoA → H2O + 1,4-Dihydroxy-2-naphthoyl-CoA | cytosol | 4.1.3.36 | AB141P03_CDS_1027 | -